Nucleotide Salvage Pathway in Achromobacter xylosoxidans
Subsystem of Achromobacter xylosoxidans GCA_001276025.1 (cristalzucsd/Achromobacter_xylosoxidans), a genome-scale metabolic model of Achromobacter xylosoxidans. It holds 126 reactions and 59 genes.
The model file names no subsystems; reactions are grouped by the subsystem or pathway that their identifiers have in BiGG, VMH, KEGG or MetaCyc, so a group may be only a fragment of its pathway.

reaction | equation | compartment | EC | gene rule | PMID
Nucleoside diphosphatase  GDP | GDP + H2O => H+ + Phosphate + GMP | cytoplasm | 3.6.1.6, 3.6.1.5, 3.6.1.42 | - | -
5'-nucleotidase (GMP) | GMP + H2O => Phosphate + Guanosine | cytoplasm | 3.1.3.5 | G_KOQ35038__46__1 or G_KOQ18817__46__1 | -
Guanosine kinase | ATP + Guanosine => H+ + ADP + GMP | cytoplasm | 2.7.1.73 | - | -
Guanylate kinase (GMP:ATP) | ATP + GMP <=> ADP + GDP | cytoplasm | 2.7.4.8 | G_KOQ32484__46__1 | -
Nucleoside diphosphatase  UDP | H2O + UDP => H+ + UMP + Phosphate | cytoplasm | 3.6.1.6, 3.6.1.5, 3.1.3.2, 3.6.1.9 | G_KOQ27621__46__1 or G_KOQ25371__46__1 | -
5'-nucleotidase (UMP) | UMP + H2O => Phosphate + Uridine | cytoplasm | 3.1.3.5 | G_KOQ35038__46__1 or G_KOQ18817__46__1 | -
Pyrimidine-nucleoside phosphorylase (uracil) | Phosphate + Uridine <=> Alpha-D-Ribose 1-phosphate + Uracil | cytoplasm | 2.4.2.3, 2.4.2.2 | - | -
Purine-nucleoside phosphorylase (Adenosine) | Phosphate + Adenosine <=> Alpha-D-Ribose 1-phosphate + Adenine | cytoplasm | 2.4.2.1 | - | -
Purine-nucleoside phosphorylase (Deoxyadenosine) | Phosphate + Deoxyadenosine <=> 2-Deoxy-D-ribose 1-phosphate + Adenine | cytoplasm | 2.4.2.1 | - | -
Deoxyuridine phosphorylase | Deoxyuridine + Phosphate <=> 2-Deoxy-D-ribose 1-phosphate + Uracil | cytoplasm | 2.4.2.3, 2.4.2.1, 2.4.2.4, 2.4.2.2 | - | -
Thymidine phosphorylase | Phosphate + Thymidine <=> 2-Deoxy-D-ribose 1-phosphate + Thymine | cytoplasm | 2.4.2.4, 2.4.2.2 | - | -
Uracil phosphoribosyltransferase | Uracil + 5-Phospho-alpha-D-ribose 1-diphosphate => UMP + Diphosphate | cytoplasm | 2.4.2.9 | G_KOQ31162__46__1 | -
UMP kinase | UMP + ATP <=> ADP + UDP | cytoplasm | 2.7.4.4, 2.7.4.22, 2.7.4.14 | G_KOQ25378__46__1 | -
Dihydrouracil dehydrogenase (NAD) | NAD+ + 5,6-dihydrouracil <=> H+ + Uracil + NADH | cytoplasm | 1.3.1.1 | G_KOQ26794__46__1 | -
Pyrimidine oxygenase | H+ + O2 + Uracil + NADH => Ureidoacrylate peracid + NAD+ | cytoplasm | - | G_KOQ27419__46__1 | -
Adenine phosphoribosyltransferase | 5-Phospho-alpha-D-ribose 1-diphosphate + Adenine => Diphosphate + AMP | cytoplasm | 2.4.2.8, 2.4.2.7 | G_KOQ35380__46__1 | -
Adenine deaminase | H+ + H2O + Adenine => Ammonium + Hypoxanthine | cytoplasm | 3.5.4.2 | - | -
Hypoxanthine phosphoribosyltransferase (Hypoxanthine) | 5-Phospho-alpha-D-ribose 1-diphosphate + Hypoxanthine => IMP + Diphosphate | cytoplasm | 2.4.2.8 | - | -
5'-nucleotidase (IMP) | IMP + H2O => Phosphate + Inosine | cytoplasm | 3.1.3.5, 3.1.3.99 | G_KOQ35038__46__1 or G_KOQ18817__46__1 | -
Purine-nucleoside phosphorylase (Inosine) | Phosphate + Inosine <=> Alpha-D-Ribose 1-phosphate + Hypoxanthine | cytoplasm | 2.4.2.15, 2.4.2.1 | - | -
Hypoxanthine dehydrogenase | NAD+ + H2O + Hypoxanthine => H+ + Xanthine + NADH | cytoplasm | 1.17.1.4 | G_KOQ33092__46__1 | -
Xanthine phosphoribosyltransferase | Xanthine + 5-Phospho-alpha-D-ribose 1-diphosphate => Diphosphate + Xanthosine 5'-phosphate | cytoplasm | 2.4.2.8, 2.4.2.22 | G_KOQ32298__46__1 | -
5'-nucleotidase (XMP) | Xanthosine 5'-phosphate + H2O => Xanthosine + Phosphate | cytoplasm | 3.1.3.5 | G_KOQ35038__46__1 or G_KOQ18817__46__1 | -
Xanthine dehydrogenase | Xanthine + NAD+ + H2O => H+ + NADH + Urate | cytoplasm | 1.17.1.4 | G_KOQ33092__46__1 | -
Insosine kinase | ATP + Inosine => H+ + IMP + ADP | cytoplasm | 2.7.1.73 | - | -
Uridine kinase  ATPUridine | ATP + Uridine => H+ + UMP + ADP | cytoplasm | 2.7.1.48, 2.7.1.213 | - | -
Nucleoside triphosphate tripolyhydrolase | H2O + GTP => Inorganic triphosphate + Guanosine | cytoplasm | - | G_KOQ34328__46__1 | -
Ribonucleoside-diphosphate reductase (ADP) | ADP + Reduced thioredoxin => DADP + Oxidized thioredoxin + H2O | cytoplasm | 1.17.4.1 | G_KOQ33120__46__1 and G_KOQ33119__46__1 | -
Nucleoside-diphosphate kinase (ATP:dADP) | DADP + ATP <=> ADP + DATP | cytoplasm | 2.7.4.6 | G_KOQ22015__46__1 | -
DATP amine hydrolysis (spontaneous) | H+ + DATP + H2O => Ammonium + DITP(4-) | cytoplasm | - | none (spontaneous) | -
Nucleoside triphosphate pyrophosphorylase (ditp) | DITP(4-) + H2O => H+ + DIMP C10H12N4O7P + Diphosphate | cytoplasm | 3.6.1.66, 3.6.1.- | G_KOQ33554__46__1 | -
5'-nucleotidase (dIMP) | DIMP C10H12N4O7P + H2O => Phosphate + Deoxyinosine | cytoplasm | - | G_KOQ18817__46__1 | -
Nucleoside triphosphate pyrophosphorylase (datp) | DATP + H2O => H+ + Diphosphate + DAMP | cytoplasm | 3.6.1.19, 3.6.1.9 | G_KOQ25371__46__1 | -
5'-nucleotidase (dAMP) | H2O + DAMP => Phosphate + Deoxyadenosine | cytoplasm | 3.1.3.5, 3.1.3.89 | G_KOQ18817__46__1 | -
Deoxyadenosine deaminase | H+ + Deoxyadenosine + H2O => Ammonium + Deoxyinosine | cytoplasm | 3.5.4.4 | G_KOQ33346__46__1 | -
Deoxyadenylate kinase | ATP + DAMP <=> DADP + ADP | cytoplasm | 2.7.4.11, 2.7.4.13, 2.7.4.3 | G_KOQ22221__46__1 | -
Ribonucleoside-diphosphate reductase (UDP) | Reduced thioredoxin + UDP => DUDP + Oxidized thioredoxin + H2O | cytoplasm | 1.17.4.1 | G_KOQ33120__46__1 and G_KOQ33119__46__1 | -
Nucleoside-diphosphate kinase (ATP:dUDP) | DUDP + ATP <=> DUTP + ADP | cytoplasm | 2.7.4.6 | G_KOQ22015__46__1 | -
DUTP diphosphatase | DUTP + H2O => H+ + Diphosphate + DUMP | cytoplasm | 3.6.1.-, 3.6.1.23, 3.6.1.9 | G_KOQ30481__46__1 or G_KOQ25371__46__1 | -
Thymidylate synthase | 5,10-Methylenetetrahydrofolate + DUMP => DTMP + 7,8-Dihydrofolate | cytoplasm | 2.1.1.45 | G_KOQ34640__46__1 | -
5'-nucleotidase (dTMP) | DTMP + H2O => Phosphate + Thymidine | cytoplasm | 3.1.3.35, 3.1.3.89, 3.1.3.5 | G_KOQ18817__46__1 | -
Thymidine kinase (ATP:thymidine) | Thymidine + ATP => H+ + ADP + DTMP | cytoplasm | 2.7.1.145, 2.7.1.21 | G_KOQ35221__46__1 or G_KOQ34258__46__1 | -
DTMP kinase | ATP + DTMP <=> ADP + DTDP | cytoplasm | 2.7.4.13, 2.7.4.12, 2.7.4.9 | G_KOQ17740__46__1 | -
Nucleoside-diphosphate kinase (ATP:dTDP) | ATP + DTDP <=> ADP + DTTP | cytoplasm | 2.7.4.6 | G_KOQ22015__46__1 | -
Nucleoside triphosphate pyrophosphorylase (dttp) | DTTP + H2O => H+ + DTMP + Diphosphate | cytoplasm | 3.6.1.19, 3.6.1.9 | G_KOQ25371__46__1 | -
RE2954 | Phosphoenolpyruvate + H+ + DTDP => DTTP + Pyruvate | cytoplasm | - | G_KOQ28083__46__1 | -
5'-nucleotidase (dUMP) | H2O + DUMP => Deoxyuridine + Phosphate | cytoplasm | 3.1.3.5, 3.1.3.89 | G_KOQ35038__46__1 or G_KOQ18817__46__1 | -
Deoxyuridine kinase (ATP:Deoxyuridine) | Deoxyuridine + ATP => H+ + ADP + DUMP | cytoplasm | 2.7.1.145, 2.7.1.21 | G_KOQ31702__46__1 | -
5'-nucleotidase (CMP) | H2O + CMP => Cytidine + Phosphate | cytoplasm | 3.1.3.5, 3.1.3.91 | G_KOQ18817__46__1 | -
Cytidine kinase (GTP) | Cytidine + GTP => H+ + GDP + CMP | cytoplasm | 2.7.1.48, 2.7.1.213 | G_KOQ33189__46__1 | -
ATP:cytidine 5'-phosphotransferase | Cytidine + ATP => H+ + ADP + CMP | cytoplasm | 2.7.1.48, 2.7.1.213 | - | -
5'-nucleotidase (AMP) | H2O + AMP => Phosphate + Adenosine | cytoplasm | 3.1.3.5 | G_KOQ35038__46__1 or G_KOQ18817__46__1 | -
Adenosine kinase | ATP + Adenosine => H+ + ADP + AMP | cytoplasm | 2.7.1.74, 2.7.1.20 | G_KOQ22221__46__1 | -
Adenosine deaminase | H+ + Adenosine + H2O => Ammonium + Inosine | cytoplasm | 3.5.4.4 | G_KOQ33346__46__1 | -
Adenylate kinase | ATP + AMP <=> 2 ADP | cytoplasm | 2.7.4.3 | G_KOQ22221__46__1 | -
Nucleoside-diphosphate kinase (ATP:UDP) | ATP + UDP <=> ADP + UTP | cytoplasm | 2.7.4.6 | G_KOQ22015__46__1 | -
Ribonucleoside-triphosphate reductase (UTP) (flavodoxin) | 2 Flavodoxin reduced + 2 H+ + UTP => DUTP + H2O + 2 Flavodoxin semi oxidized | cytoplasm | - | G_KOQ26792__46__1 | -
Nucleoside triphosphate pyrophosphorylase (utp) | UTP + H2O => H+ + UMP + Diphosphate | cytoplasm | 3.6.1.8, 3.6.1.9 | G_KOQ25371__46__1 | -
Nucleoside-diphosphate kinase (ATP:GDP) | ATP + GDP <=> ADP + GTP | cytoplasm | 2.7.4.6 | G_KOQ22015__46__1 | -
ADPribose diphosphatase | ADPribose + H2O => Alpha-D-Ribose 5-phosphate + 2 H+ + AMP | cytoplasm | 3.6.1.13 | G_KOQ34952__46__1 or G_KOQ21395__46__1 | -
AMP nucleosidase | H2O + AMP => Alpha-D-Ribose 5-phosphate + Adenine | cytoplasm | 3.2.2.4 | G_KOQ33569__46__1 | -
Cytosine deaminase | H+ + H2O + Cytosine => Ammonium + Uracil | cytoplasm | 3.5.4.1 | G_KOQ33138__46__1 or G_KOQ33138__46__1 or G_KOQ27067__46__1 | -
Ap5A hydrolase | H2O + P1,P5-Bis(5'-adenosyl) pentaphosphate => 2 H+ + ADP + ATP | cytoplasm | 3.6.1.61 | G_KOQ27554__46__1 | -
Adenylate cyclase | ATP => Diphosphate + CAMP | cytoplasm | 4.6.1.1 | G_KOQ34256__46__1 or G_KOQ34256__46__1 or G_KOQ33869__46__1 | -
3',5'-cyclic-nucleotide phosphodiesterase | H2O + CAMP => H+ + AMP | cytoplasm | 3.1.4.53, 3.1.4.17 | G_KOQ34731__46__1 or G_KOQ32990__46__1 | -
Nucleoside-triphosphatase (GTP) | H2O + GTP => H+ + Phosphate + GDP | cytoplasm | 3.6.1.5, 3.6.5.5, 3.6.1.15, 3.6.5.3, 3.6.5.1, 3.6.5.2, 3.6.5.6, 3.6.5.4 | G_KOQ31903__46__1 or G_KOQ32153__46__1 or G_KOQ34852__46__1 or G_KOQ32293__46__1 | -
Adentylate kinase (GTP) | GTP + AMP <=> ADP + GDP | cytoplasm | 2.7.4.10, 2.7.4.4 | G_KOQ22221__46__1 | -
Gp4G hydrolase | P1,P4-Bis(5'-guanosyl) tetraphosphate + H2O => 2 H+ + 2 GDP | cytoplasm | - | G_KOQ27554__46__1 | -
Cytidylate kinase (CMP) | ATP + CMP <=> ADP + CDP | cytoplasm | 2.7.4.25, 2.7.4.14 | G_KOQ31435__46__1 | -
CDP phosphohydrolase | H2O + CDP => H+ + Phosphate + CMP | cytoplasm | 3.6.1.6, 3.6.1.5 | - | -
Ribonucleoside-diphosphate reductase (CDP) | Reduced thioredoxin + CDP => Oxidized thioredoxin + H2O + DCDP | cytoplasm | 1.17.4.1 | G_KOQ33120__46__1 and G_KOQ33119__46__1 | -
Nucleoside-diphosphate kinase (ATP:dCDP) | ATP + DCDP <=> ADP + DCTP | cytoplasm | 2.7.4.6 | G_KOQ22015__46__1 | -
DCTP deaminase | H+ + DCTP + H2O => DUTP + Ammonium | cytoplasm | 3.5.4.13 | G_KOQ35322__46__1 | -
Nucleoside triphosphate pyrophosphorylase (dctp) | DCTP + H2O => H+ + Diphosphate + DCMP | cytoplasm | 3.6.1.9, 3.6.1.12, 3.6.1.65 | G_KOQ25371__46__1 | -
Cytidylate kinase (dCMP) | ATP + DCMP <=> ADP + DCDP | cytoplasm | 2.7.4.13, 2.7.4.14, 2.7.4.25 | G_KOQ31435__46__1 | -
5'-nucleotidase (dCMP) | DCMP + H2O => Phosphate + Deoxycytidine | cytoplasm | 3.1.3.5, 3.1.3.89 | G_KOQ35038__46__1 or G_KOQ18817__46__1 | -
Nucleoside-diphosphate kinase (ATP:CDP) | ATP + CDP <=> CTP + ADP | cytoplasm | 2.7.4.6 | G_KOQ22015__46__1 | -
Nucleoside-triphosphatase (CTP) | CTP + H2O => H+ + Phosphate + CDP | cytoplasm | 3.6.1.5, 3.6.1.15 | G_KOQ31903__46__1 | -
Ribonucleoside-diphosphate reductase (CDP) (glutaredoxin) | Glutaredoxin (reduced) + CDP => H2O + DCDP + Glutaredoxin (oxidized) | cytoplasm | - | G_KOQ33120__46__1 | -
Pyruvate kinase(4) | Phosphoenolpyruvate + H+ + CDP => CTP + Pyruvate | cytoplasm | 2.7.1.40 | G_KOQ28083__46__1 | -
Ribonucleoside-triphosphate reductase (CTP) (flavodoxin) | 2 Flavodoxin reduced + 2 H+ + CTP => DCTP + H2O + 2 Flavodoxin semi oxidized | cytoplasm | - | G_KOQ26792__46__1 | -
Nucleoside triphosphate pyrophosphorylase (ctp) | CTP + H2O => H+ + Diphosphate + CMP | cytoplasm | 3.6.1.8, 3.6.1.9, 3.6.1.65 | G_KOQ25371__46__1 | -
5'-nucleotidase (dGMP) | H2O + DGMP => Deoxyguanosine + Phosphate | periplasm | 3.1.3.5, 3.1.3.89 | G_KOQ35038__46__1 or G_KOQ18817__46__1 | -
Ribonucleoside-diphosphate reductase (UDP) (glutaredoxin) | Glutaredoxin (reduced) + UDP => DUDP + H2O + Glutaredoxin (oxidized) | cytoplasm | - | G_KOQ33120__46__1 | -
Ribonucleoside-diphosphate reductase (ADP) (glutaredoxin) | ADP + Glutaredoxin (reduced) => DADP + H2O + Glutaredoxin (oxidized) | cytoplasm | - | (G_KOQ33119__46__1 and G_KOQ33120__46__1) or (G_KOQ32934__46__1 and G_KOQ32936__46__1) | -
Ribonucleoside-diphosphate reductase (GDP) (glutaredoxin) | Glutaredoxin (reduced) + GDP => DGDP + H2O + Glutaredoxin (oxidized) | cytoplasm | - | (G_KOQ33119__46__1 and G_KOQ33120__46__1) or (G_KOQ32934__46__1 and G_KOQ32936__46__1) | -
Nucleoside-diphosphate kinase (ATP:dGDP) | DGDP + ATP <=> ADP + DGTP | cytoplasm | 2.7.4.6 | G_KOQ22015__46__1 | -
Nucleoside triphosphate tripolyhydrolase | H2O + DGTP => Inorganic triphosphate + Deoxyguanosine | cytoplasm | 3.1.5.1 | G_KOQ34328__46__1 | -
Nucleoside triphosphate pyrophosphorylase (dgtp) | H2O + DGTP => H+ + Diphosphate + DGMP | cytoplasm | 3.6.1.-, 3.6.1.19, 3.6.1.9 | G_KOQ25371__46__1 | -
5'-nucleotidase (dGMP) | DGMP + H2O => Phosphate + Deoxyguanosine | cytoplasm | 3.1.3.5, 3.1.3.89 | G_KOQ35038__46__1 or G_KOQ18817__46__1 | -
Deoxyguanylate kinase (dGMP:ATP) | ATP + DGMP <=> ADP + DGDP | cytoplasm | 2.7.4.13, 2.7.4.12, 2.7.4.8 | G_KOQ32484__46__1 | -
Guanylate cyclase | GTP => Diphosphate + 3',5'-Cyclic GMP | cytoplasm | 4.6.1.2, 4.6.1.1 | G_KOQ34256__46__1 or G_KOQ34256__46__1 or G_KOQ33869__46__1 | -
3',5'-cyclic-nucleotide phosphodiesterase | H2O + 3',5'-Cyclic GMP => H+ + GMP | cytoplasm | 3.1.4.35, 3.1.4.17 | G_KOQ34731__46__1 or G_KOQ32990__46__1 | -
ATP amine hydrolysis (spontaneous) | H+ + ATP + H2O => Ammonium + ITP | cytoplasm | 3.5.4.17, 3.5.4.18 | none (spontaneous) | -
Adentylate kinase (ITP) | ITP + AMP <=> ADP + IDP | cytoplasm | - | G_KOQ22221__46__1 | -
Nucleoside-triphosphatase (ITP) | H2O + ITP => H+ + Phosphate + IDP | cytoplasm | 3.6.1.5 | G_KOQ31903__46__1 | -
Nucleoside triphosphate pyrophosphorylase (itp) | H2O + ITP => H+ + IMP + Diphosphate | cytoplasm | 3.6.1.8, 3.6.1.-, 3.6.1.9 | G_KOQ25371__46__1 | -
5'-nucleotidase (XMP) | H2O + Xanthosine 5'-phosphate => Xanthosine + Phosphate | periplasm | 3.1.3.5 | G_KOQ35038__46__1 or G_KOQ18817__46__1 | -
5'-nucleotidase (dUMP) | DUMP + H2O => Deoxyuridine + Phosphate | periplasm | 3.1.3.5, 3.1.3.89 | G_KOQ35038__46__1 or G_KOQ18817__46__1 | -
5'-nucleotidase (UMP) | H2O + UMP => Uridine + Phosphate | periplasm | 3.1.3.5 | G_KOQ35038__46__1 or G_KOQ18817__46__1 | -
5'-nucleotidase (dCMP) | H2O + DCMP => Deoxycytidine + Phosphate | periplasm | 3.1.3.5, 3.1.3.89 | G_KOQ35038__46__1 or G_KOQ18817__46__1 | -
5'-nucleotidase (CMP) | H2O + CMP => Cytidine + Phosphate | periplasm | 3.1.3.5, 3.1.3.91 | G_KOQ35038__46__1 or G_KOQ18817__46__1 | -
5'-nucleotidase (dTMP) | H2O + DTMP => Thymidine + Phosphate | periplasm | 3.1.3.35, 3.1.3.89, 3.1.3.5 | G_KOQ35038__46__1 or G_KOQ18817__46__1 | -
5'-nucleotidase (dAMP) | H2O + DAMP => Phosphate + Deoxyadenosine | periplasm | 3.1.3.5, 3.1.3.89 | G_KOQ35038__46__1 or G_KOQ18817__46__1 | -
5'-nucleotidase (AMP) | H2O + AMP => Adenosine + Phosphate | periplasm | 3.1.3.5 | G_KOQ35038__46__1 or G_KOQ18817__46__1 | -
5'-nucleotidase (GMP) | H2O + GMP => Guanosine + Phosphate | periplasm | 3.1.3.5 | G_KOQ35038__46__1 or G_KOQ18817__46__1 | -
Ribonucleoside-diphosphate reductase (GDP) | GDP + Reduced thioredoxin => DGDP + Oxidized thioredoxin + H2O | cytoplasm | 1.17.4.1 | G_KOQ33120__46__1 and G_KOQ33119__46__1 | -
Guanine phosphoribosyltransferase | Guanine + 5-Phospho-alpha-D-ribose 1-diphosphate => Diphosphate + GMP | cytoplasm | 2.4.2.8, 2.4.2.7, 2.4.2.22 | G_KOQ32298__46__1 or G_KOQ35380__46__1 | -
5'-nucleotidase (IMP) | H2O + IMP => Inosine + Phosphate | periplasm | 3.1.3.5, 3.1.3.99 | G_KOQ35038__46__1 or G_KOQ18817__46__1 | -
Diguanylate cyclase | 2 GTP => Cyclic diguanosine monophosphate + 2 Diphosphate | cytoplasm | - | G_KOQ33788__46__1 or G_KOQ18851__46__1 or G_KOQ33608__46__1 or G_KOQ35070__46__1 or G_KOQ28992__46__1 | -
Linear diguanylate phosphodiesterase | 5-Phosphoguanylyl(3->5)guanosine + H2O => H+ + 2 GMP | cytoplasm | - | G_KOQ34883__46__1 | -
Ribonucleoside-triphosphate reductase (ATP) (flavodoxin) | 2 Flavodoxin reduced + 2 H+ + ATP => DATP + H2O + 2 Flavodoxin semi oxidized | cytoplasm | - | G_KOQ26792__46__1 | -
Ribonucleoside-triphosphate reductase (GTP) (flavodoxin) | 2 Flavodoxin reduced + 2 H+ + GTP => H2O + 2 Flavodoxin semi oxidized + DGTP | cytoplasm | - | G_KOQ26792__46__1 | -
Ap4A synthetase | H+ + 2 ATP => Diphosphate + P1,P4-Bis(5'-adenosyl) tetraphosphate | cytoplasm | 2.7.7 | G_KOQ24458__46__1 | -
Ap4A hydrolase | H2O + P1,P4-Bis(5'-adenosyl) tetraphosphate => 2 H+ + 2 ADP | cytoplasm | 3.6.1.41 | G_KOQ27554__46__1 | -
Peroxyaminoacrylate reductase | NADH + Peroxyaminoacrylate => NAD+ + H2O + 3-Aminoacrylate | cytoplasm | - | G_KOQ33661__46__1 | -
3-aminoacrylate hydrolase | H+ + H2O + 3-Aminoacrylate => Ammonium + Malonate semialdehyde | cytoplasm | 3.5.1.- | G_KOQ35224__46__1 | -
Malonic semialdehyde reductase | H+ + Malonate semialdehyde + NADPH => NADP+ + 3-Hydroxypropanoate | cytoplasm | 1.1.1.298, 1.1.1.- | G_KOQ34790__46__1 | -
Pyruvate kinase(2) | Phosphoenolpyruvate + H+ + UDP => UTP + Pyruvate | cytoplasm | 2.7.1.40 | G_KOQ28083__46__1 | -
Pyruvate kinase(3) | Phosphoenolpyruvate + H+ + GDP => GTP + Pyruvate | cytoplasm | 2.7.1.40 | G_KOQ28083__46__1 | -
Nicotinate-nucleotide adenylyltransferase | H+ + ATP + Nicotinate D-ribonucleotide <=> Diphosphate + Deamino-NAD+ | cytoplasm | 2.7.7.18, 2.7.7.1 | G_KOQ22953__46__1 | -
GTP amine hydrolysis (spontaneous) | H+ + H2O + GTP => XTP + Ammonium | cytoplasm | - | G_KOQ34384__46__1 | -
Nucleoside triphosphate pyrophosphorylase (xtp) | XTP + H2O => H+ + Diphosphate + Xanthosine 5'-phosphate | cytoplasm | 3.6.1.66, 3.6.1.- | G_KOQ33554__46__1 | -
Nucleoside triphosphate pyrophosphorylase (atp) | ATP + H2O => H+ + Diphosphate + AMP | cytoplasm | 3.6.1.8, 3.6.1.9 | G_KOQ25371__46__1 | -
Nucleoside triphosphate pyrophosphorylase (gtp) | H2O + GTP => H+ + Diphosphate + GMP | cytoplasm | 3.6.1.8, 3.6.1.-, 3.6.1.9 | G_KOQ25371__46__1 | -
Carbamate deaminase | 2 H+ + Carbamate => Ammonium + CO2 | cytoplasm | 4.2.1.104, 3.5.1.110 | G_KOQ29000__46__1 | -

Genes: G_KOQ33189__46__1, G_KOQ32298__46__1, G_KOQ22015__46__1, G_KOQ27621__46__1, G_KOQ25371__46__1, G_KOQ34328__46__1, G_KOQ33120__46__1, G_KOQ33119__46__1, G_KOQ34640__46__1, G_KOQ35221__46__1, G_KOQ34258__46__1, G_KOQ22221__46__1, G_KOQ35038__46__1, G_KOQ18817__46__1, G_KOQ25378__46__1, G_KOQ31702__46__1, G_KOQ31162__46__1, G_KOQ35380__46__1, G_KOQ34952__46__1, G_KOQ21395__46__1, G_KOQ33569__46__1, G_KOQ35322__46__1, G_KOQ33138__46__1, G_KOQ27067__46__1, G_KOQ27554__46__1, G_KOQ34256__46__1, G_KOQ33869__46__1, G_KOQ31903__46__1, G_KOQ32153__46__1, G_KOQ34852__46__1, G_KOQ32293__46__1, G_KOQ31435__46__1, G_KOQ32934__46__1, G_KOQ32936__46__1, G_KOQ33554__46__1, G_KOQ30481__46__1, G_KOQ34731__46__1, G_KOQ32990__46__1, G_KOQ33788__46__1, G_KOQ18851__46__1, G_KOQ33608__46__1, G_KOQ35070__46__1, G_KOQ28992__46__1, G_KOQ34883__46__1, G_KOQ26792__46__1, G_KOQ28083__46__1, G_KOQ24458__46__1, G_KOQ33661__46__1, G_KOQ22953__46__1, G_KOQ32484__46__1, G_KOQ26794__46__1, G_KOQ17740__46__1, G_KOQ34384__46__1, G_KOQ34790__46__1, G_KOQ35224__46__1, G_KOQ27419__46__1, G_KOQ29000__46__1, G_KOQ33346__46__1, G_KOQ33092__46__1